EMBL GEMs Sneathia amnii SN35: Transport, extracellular
Organism: Sneathia amnii SN35
26 reactions and 11 genes.
The model file names no subsystems; reactions are grouped by the subsystem or pathway that their identifiers have in BiGG, VMH, KEGG or MetaCyc, so a group may be only a fragment of its pathway.

1. Acetaldehyde reversible transport (ACALDt)
   Acetaldehyde [extracellular space] <-> Acetaldehyde [cytosol]
   Genes: none (spontaneous)

2. L alanine reversible transport via proton symport (ALAt2r)
   L-Alanine [extracellular space] + H+ [extracellular space] <-> L-Alanine [cytosol] + H+ [cytosol]
   Genes: VC03_RS03980 [WP_046328768_1]

3. ARGtiDF (ARGt5r)
   L-Arginine [extracellular space] <-> L-Arginine [cytosol]

4. Benzoate transport (diffusion) (BZt)
   Benzoate [extracellular space] <-> Benzoate [cytosol]
   Genes: none (spontaneous)

5. Choline transport via proton symport (CHLt2)
   Choline [extracellular space] + H+ [extracellular space] <-> Choline [cytosol] + H+ [cytosol]

6. CO2 transporter via diffusion (CO2t)
   CO2 [extracellular space] <-> CO2 [cytosol]
   Genes: none (spontaneous)

7. Deoxyribose transport via ABC system (DRIBabc)
   ATP [cytosol] + H2O [cytosol] + Deoxyribose [extracellular space] -> ADP [cytosol] + H+ [cytosol] + Phosphate [cytosol] + Deoxyribose [cytosol]

8. Fructose transport via PEP:Pyr PTS (f6p generating) (FRUpts2)
   Phosphoenolpyruvate [cytosol] + D-Fructose [extracellular space] -> D-Fructose 6-phosphate [cytosol] + Pyruvate [cytosol]
   Genes: ptsP [WP_046328262_1] and VC03_RS04425 [WP_046328844_1] and VC03_RS06440 [WP_046329198_1] and VC03_RS06445 [WP_046329199_1] and VC03_RS06450 [WP_046329200_1]

9. Glycolate transport via proton symport, reversible (GLYCLTt2r)
   Glycolate [extracellular space] + H+ [extracellular space] <-> Glycolate [cytosol] + H+ [cytosol]

10. Guanine reversible transport via proton symport (GUAt2r)
   Guanine [extracellular space] + H+ [extracellular space] -> Guanine [cytosol] + H+ [cytosol]
   Genes: VC03_RS02345 [WP_046328494_1]

11. H2O transport via diffusion (H2Ot)
   H2O [extracellular space] <-> H2O [cytosol]
   Genes: none (spontaneous)

12. H2St
   Hydrogen sulfide [extracellular space] <-> Hydrogen sulfide [cytosol]
   Genes: none (spontaneous)

13. Hypoxanthine reversible transport via proton symport (HXANt2r)
   H+ [extracellular space] + Hypoxanthine [extracellular space] -> H+ [cytosol] + Hypoxanthine [cytosol]
   Genes: VC03_RS02345 [WP_046328494_1]

14. Potassium reversible transport  via proton symport (Kt2r)
   H+ [extracellular space] + Potassium [extracellular space] -> H+ [cytosol] + Potassium [cytosol]
   Genes: VC03_RS05660 [WP_046329063_1] or (VC03_RS05660 [WP_046329063_1] and VC03_RS05665 [WP_046329064_1])

15. Sodium proton antiporter  HNA is 11 (NAt3_1)
   Sodium [cytosol] + H+ [extracellular space] -> H+ [cytosol] + Sodium [extracellular space]
   Genes: VC03_RS02350 [WP_046328495_1]

16. Nicotinamide acid uptake (NCAMUP)
   Nicotinamide [extracellular space] -> Nicotinamide [cytosol]

17. Ammonia reversible transport (NH4t)
   Ammonium [extracellular space] <-> Ammonium [cytosol]
   Genes: none (spontaneous)

18. NMN transport via NMN glycohydrolase (NMNt7), EC 3.2.2.14
   H2O [cytosol] + NMN [extracellular space] -> H+ [cytosol] + Nicotinamide [cytosol] + Alpha-D-Ribose 5-phosphate [cytosol]

19. O2 transport  diffusion (O2t)
   O2 [extracellular space] <-> O2 [cytosol]
   Genes: none (spontaneous)

20. Pantothenate sodium symporter (PNTOt4)
   Sodium [extracellular space] + (R)-Pantothenate [extracellular space] <-> Sodium [cytosol] + (R)-Pantothenate [cytosol]

21. Putrescine/ornithine antiporter (PTRCORNt7)
   Ornithine [cytosol] + Putrescine [extracellular space] <-> Putrescine [cytosol] + Ornithine [extracellular space]

22. Spermidine transport out via proton antiport (SPMDt3)
   Spermidine [cytosol] + H+ [extracellular space] -> H+ [cytosol] + Spermidine [extracellular space]

23. Succinate transport via proton symport (SUCCt2r)
   H+ [extracellular space] + Succinate [extracellular space] <-> H+ [cytosol] + Succinate [cytosol]

24. Thiamine transport in via proton symport (THMt2)
   H+ [extracellular space] + Thiamin [extracellular space] -> H+ [cytosol] + Thiamin [cytosol]

25. Urea transport via facilitate diffusion (UREAt)
   Urea [extracellular space] <-> Urea [cytosol]
   Genes: VC03_RS01345 [WP_046328325_1]

26. Xanthine reversible transport (XANt)
   Xanthine [extracellular space] <-> Xanthine [cytosol]

Genes: VC03_RS03980, ptsP, VC03_RS04425, VC03_RS06440, VC03_RS06445, VC03_RS06450, VC03_RS02345, VC03_RS05660, VC03_RS05665, VC03_RS02350, VC03_RS01345